Purine metabolism in Homo sapiens (part 1 of 2)
Subsystem of ecModel_batch (SysBioChalmers/EnzymeConstrained_humanModels), a genome-scale metabolic model of Homo sapiens. It holds 427 reactions and 95 genes.

1. (arm) (arm_HMR_3998)
   ADP + H2O → pmet_HMR_3998  (cytosol)
   Genes: ENTPD3 or CANT1 or ENTPD5 or ENTPD4 or ENTPD6

2. (No1) (HMR_3998No1)
   pmet_HMR_3998 [cytosol] + 3.5935e-06 prot_O75355 [extracellular] → AMP [cytosol] + H+ [cytosol] + Pi [cytosol]
   Genes: ENTPD3

3. (No2) (HMR_3998No2)
   pmet_HMR_3998 [cytosol] + 1.1671e-06 prot_Q8WVQ1 [extracellular] → AMP [cytosol] + H+ [cytosol] + Pi [cytosol]
   Genes: CANT1

4. (No3) (HMR_3998No3)
   pmet_HMR_3998 [cytosol] + 1.1671e-06 prot_O75356 [extracellular] → AMP [cytosol] + H+ [cytosol] + Pi [cytosol]
   Genes: ENTPD5

5. (No4) (HMR_3998No4)
   pmet_HMR_3998 [cytosol] + 1.1671e-06 prot_Q9Y227 [extracellular] → AMP [cytosol] + H+ [cytosol] + Pi [cytosol]
   Genes: ENTPD4

6. (No5) (HMR_3998No5)
   pmet_HMR_3998 [cytosol] + 1.1671e-06 prot_O75354 [extracellular] → AMP [cytosol] + H+ [cytosol] + Pi [cytosol]
   Genes: ENTPD6

7. (arm) (arm_HMR_4000)
   ATP → pmet_HMR_4000  (cytosol)
   Genes: (GUCY1B1 and GUCY1A1) or ADCY7 or ADCY3 or NPR2 or ADCY9 or ADCY1 or ADCY6

8. (No1) (HMR_4000No1)
   pmet_HMR_4000 [cytosol] + 9.6787e-06 prot_Q02108 [extracellular] + 9.6787e-06 prot_Q02153 [extracellular] → cAMP [cytosol] + PPi [cytosol]
   Genes: GUCY1B1 and GUCY1A1

9. (arm) (arm_HMR_4014)
   cAMP + H2O → pmet_HMR_4014  (cytosol)
   Genes: PDE4A or PDE8A or ENSG00000112541 or PDE4D or IL18BP or PDE5A or PDE6D or PDE9A or PDE7B or PDE4B or PDE6G or PDE2A or PDE7A

10. (No1) (HMR_4014No1)
   pmet_HMR_4014 [cytosol] + 4.1459e-05 prot_P27815 [extracellular] → AMP [cytosol] + H+ [cytosol]
   Genes: PDE4A

11. (No2) (HMR_4014No2)
   pmet_HMR_4014 [cytosol] + 4.1459e-05 prot_O60658 [extracellular] → AMP [cytosol] + H+ [cytosol]
   Genes: PDE8A

12. (No3) (HMR_4014No3)
   pmet_HMR_4014 [cytosol] + 4.8991e-07 prot_Q9Y233 [extracellular] → AMP [cytosol] + H+ [cytosol]
   Genes: ENSG00000112541

13. (No4) (HMR_4014No4)
   pmet_HMR_4014 [cytosol] + 4.1459e-05 prot_Q08499 [extracellular] → AMP [cytosol] + H+ [cytosol]
   Genes: PDE4D

14. (No5) (HMR_4014No5)
   pmet_HMR_4014 [cytosol] + 4.1459e-05 prot_O95998 [extracellular] → AMP [cytosol] + H+ [cytosol]
   Genes: IL18BP

15. (No6) (HMR_4014No6)
   pmet_HMR_4014 [cytosol] + 6.3131e-08 prot_O76074 [extracellular] → AMP [cytosol] + H+ [cytosol]
   Genes: PDE5A

16. (No7) (HMR_4014No7)
   pmet_HMR_4014 [cytosol] + 4.1459e-05 prot_O43924 [extracellular] → AMP [cytosol] + H+ [cytosol]
   Genes: PDE6D

17. (No8) (HMR_4014No8)
   pmet_HMR_4014 [cytosol] + 6.3131e-08 prot_O76083 [extracellular] → AMP [cytosol] + H+ [cytosol]
   Genes: PDE9A

18. (No9) (HMR_4014No9)
   pmet_HMR_4014 [cytosol] + 4.1459e-05 prot_Q9NP56 [extracellular] → AMP [cytosol] + H+ [cytosol]
   Genes: PDE7B

19. (No10) (HMR_4014No10)
   pmet_HMR_4014 [cytosol] + 4.1459e-05 prot_Q07343 [extracellular] → AMP [cytosol] + H+ [cytosol]
   Genes: PDE4B

20. (No11) (HMR_4014No11)
   pmet_HMR_4014 [cytosol] + 6.3131e-08 prot_P18545 [extracellular] → AMP [cytosol] + H+ [cytosol]
   Genes: PDE6G

21. (No12) (HMR_4014No12)
   pmet_HMR_4014 [cytosol] + 4.8991e-07 prot_O00408 [extracellular] → AMP [cytosol] + H+ [cytosol]
   Genes: PDE2A

22. (No13) (HMR_4014No13)
   pmet_HMR_4014 [cytosol] + 4.1459e-05 prot_Q13946 [extracellular] → AMP [cytosol] + H+ [cytosol]
   Genes: PDE7A

23. (No2) (HMR_4000No2)
   pmet_HMR_4000 [cytosol] + 8.1699e-06 prot_P51828 [extracellular] → cAMP [cytosol] + PPi [cytosol]
   Genes: ADCY7

24. (No3) (HMR_4000No3)
   pmet_HMR_4000 [cytosol] + 8.1699e-06 prot_O60266 [extracellular] → cAMP [cytosol] + PPi [cytosol]
   Genes: ADCY3

25. (No4) (HMR_4000No4)
   pmet_HMR_4000 [cytosol] + 9.6787e-06 prot_P20594 [extracellular] → cAMP [cytosol] + PPi [cytosol]
   Genes: NPR2

26. (No5) (HMR_4000No5)
   pmet_HMR_4000 [cytosol] + 8.1699e-06 prot_O60503 [extracellular] → cAMP [cytosol] + PPi [cytosol]
   Genes: ADCY9

27. (No6) (HMR_4000No6)
   pmet_HMR_4000 [cytosol] + 8.1699e-06 prot_Q08828 [extracellular] → cAMP [cytosol] + PPi [cytosol]
   Genes: ADCY1

28. (No7) (HMR_4000No7)
   pmet_HMR_4000 [cytosol] + 8.1699e-06 prot_O43306 [extracellular] → cAMP [cytosol] + PPi [cytosol]
   Genes: ADCY6

29. (arm) (arm_HMR_4002)
   2 ADP → pmet_HMR_4002  (cytosol)
   Genes: AK2 or AK6 or AK1 or AK7 or AK3 or AK9 or AK4 or TAF9

30. (No1) (HMR_4002No1)
   pmet_HMR_4002 [cytosol] + 7.0952e-07 prot_P54819 [extracellular] → AMP [cytosol] + ATP [cytosol]
   Genes: AK2

31. (No2) (HMR_4002No2)
   pmet_HMR_4002 [cytosol] + 7.0952e-07 prot_Q9Y3D8 [extracellular] → AMP [cytosol] + ATP [cytosol]
   Genes: AK6

32. (No3) (HMR_4002No3)
   pmet_HMR_4002 [cytosol] + 7.0952e-07 prot_P00568 [extracellular] → AMP [cytosol] + ATP [cytosol]
   Genes: AK1

33. (No4) (HMR_4002No4)
   pmet_HMR_4002 [cytosol] + 7.0952e-07 prot_Q96M32 [extracellular] → AMP [cytosol] + ATP [cytosol]
   Genes: AK7

34. (No5) (HMR_4002No5)
   pmet_HMR_4002 [cytosol] + 2.3742e-06 prot_Q9UIJ7 [extracellular] → AMP [cytosol] + ATP [cytosol]
   Genes: AK3

35. (No6) (HMR_4002No6)
   pmet_HMR_4002 [cytosol] + 5.5556e-07 prot_Q5TCS8 [extracellular] → AMP [cytosol] + ATP [cytosol]
   Genes: AK9

36. (No7) (HMR_4002No7)
   pmet_HMR_4002 [cytosol] + 1.9841e-07 prot_P27144 [extracellular] → AMP [cytosol] + ATP [cytosol]
   Genes: AK4

37. (arm) (arm_HMR_4004)
   2 ADP → pmet_HMR_4004  (mitochondria)
   Genes: AK2 or AK6 or AK1 or AK7 or AK3 or AK9 or AK4 or TAF9

38. (No1) (HMR_4004No1)
   7.0952e-07 prot_P54819 [extracellular] + pmet_HMR_4004 [mitochondria] → AMP [mitochondria] + ATP [mitochondria]
   Genes: AK2

39. (No2) (HMR_4004No2)
   7.0952e-07 prot_Q9Y3D8 [extracellular] + pmet_HMR_4004 [mitochondria] → AMP [mitochondria] + ATP [mitochondria]
   Genes: AK6

40. (No3) (HMR_4004No3)
   7.0952e-07 prot_P00568 [extracellular] + pmet_HMR_4004 [mitochondria] → AMP [mitochondria] + ATP [mitochondria]
   Genes: AK1

41. (No4) (HMR_4004No4)
   7.0952e-07 prot_Q96M32 [extracellular] + pmet_HMR_4004 [mitochondria] → AMP [mitochondria] + ATP [mitochondria]
   Genes: AK7

42. (No5) (HMR_4004No5)
   2.3742e-06 prot_Q9UIJ7 [extracellular] + pmet_HMR_4004 [mitochondria] → AMP [mitochondria] + ATP [mitochondria]
   Genes: AK3

43. (No6) (HMR_4004No6)
   5.5556e-07 prot_Q5TCS8 [extracellular] + pmet_HMR_4004 [mitochondria] → AMP [mitochondria] + ATP [mitochondria]
   Genes: AK9

44. (No7) (HMR_4004No7)
   1.9841e-07 prot_P27144 [extracellular] + pmet_HMR_4004 [mitochondria] → AMP [mitochondria] + ATP [mitochondria]
   Genes: AK4

45. (arm) (arm_HMR_4010)
   AMP + H2O → pmet_HMR_4010  (cytosol)
   Genes: NT5C2 or NT5C3A or NT5C or NT5E or NT5C3B or RBAK or NT5M

46. (No1) (HMR_4010No1)
   pmet_HMR_4010 [cytosol] + 9.6117e-07 prot_P49902 [extracellular] → adenosine [cytosol] + Pi [cytosol]
   Genes: NT5C2

47. (arm) (arm_HMR_4012)
   adenosine + ATP → pmet_HMR_4012  (cytosol)
   Genes: ADK or DCK

48. (No1) (HMR_4012No1)
   pmet_HMR_4012 [cytosol] + 0.00055556 prot_P55263 [extracellular] → ADP [cytosol] + AMP [cytosol] + H+ [cytosol]
   Genes: ADK

49. (No2) (HMR_4012No2)
   pmet_HMR_4012 [cytosol] + 0.00069444 prot_P27707 [extracellular] → ADP [cytosol] + AMP [cytosol] + H+ [cytosol]
   Genes: DCK

50. (No1) (HMR_4481No1)
   adenosine [cytosol] + H2O [cytosol] + 1.5432e-06 prot_P00813 [extracellular] → inosine [cytosol] + NH3 [cytosol]
   Genes: ADA

51. (No1) (HMR_4574No1)
   inosine [cytosol] + Pi [cytosol] + 4.9603e-06 prot_P00491 [extracellular] → hypoxanthine [cytosol] + ribose-1-phosphate [cytosol]
   Genes: PNP

52. (arm) (arm_HMR_4709)
   2-deoxy-D-ribose-1-phosphate + hypoxanthine → pmet_HMR_4709  (cytosol)
   Genes: TYMP or PNP

53. (No1) (HMR_4709No1)
   3.3875e-05 prot_P19971 [extracellular] + pmet_HMR_4709 [cytosol] → deoxyinosine [cytosol] + Pi [cytosol]
   Genes: TYMP

54. (reversible) (arm) (arm_HMR_4709_REV)
   deoxyinosine + Pi → pmet_HMR_4709_REV  (cytosol)
   Genes: TYMP or PNP

55. (reversible) (No1) (HMR_4709_REVNo1)
   3.3875e-05 prot_P19971 [extracellular] + pmet_HMR_4709_REV [cytosol] → 2-deoxy-D-ribose-1-phosphate [cytosol] + hypoxanthine [cytosol]
   Genes: TYMP

56. (arm) (arm_HMR_4603)
   2-deoxy-D-ribose-1-phosphate + guanine → pmet_HMR_4603  (cytosol)
   Genes: TYMP or PNP

57. (No1) (HMR_4603No1)
   pmet_HMR_4603 [cytosol] + 3.3875e-05 prot_P19971 [extracellular] → deoxyguanosine [cytosol] + Pi [cytosol]
   Genes: TYMP

58. (No1) (HMR_4600No1)
   ATP [cytosol] + deoxyguanosine [cytosol] + 9.2593e-05 prot_Q16854 [extracellular] → ADP [cytosol] + dGMP [cytosol] + H+ [cytosol]
   Genes: DGUOK

59. (arm) (arm_HMR_4602)
   dGMP + H2O → pmet_HMR_4602  (cytosol)
   Genes: NT5C2 or NT5C3A or NT5C or NT5E or NT5C3B or RBAK or NT5M

60. (No1) (HMR_4602No1)
   9.6117e-07 prot_P49902 [extracellular] + pmet_HMR_4602 [cytosol] → deoxyguanosine [cytosol] + Pi [cytosol]
   Genes: NT5C2

61. (reversible) (arm) (arm_HMR_4603_REV)
   deoxyguanosine + Pi → pmet_HMR_4603_REV  (cytosol)
   Genes: TYMP or PNP

62. (reversible) (No1) (HMR_4603_REVNo1)
   3.3875e-05 prot_P19971 [extracellular] + pmet_HMR_4603_REV [cytosol] → 2-deoxy-D-ribose-1-phosphate [cytosol] + guanine [cytosol]
   Genes: TYMP

63. (arm) (arm_HMR_4695)
   2-deoxy-D-ribose-1-phosphate + adenine → pmet_HMR_4695  (cytosol)
   Genes: TYMP or PNP

64. (No1) (HMR_4695No1)
   3.3875e-05 prot_P19971 [extracellular] + pmet_HMR_4695 [cytosol] → deoxyadenosine [cytosol] + Pi [cytosol]
   Genes: TYMP

65. (No1) (HMR_4694No1)
   deoxyadenosine [cytosol] + H2O [cytosol] + 1.5432e-06 prot_P00813 [extracellular] → deoxyinosine [cytosol] + NH3 [cytosol]
   Genes: ADA

66. (reversible) (arm) (arm_HMR_4695_REV)
   deoxyadenosine + Pi → pmet_HMR_4695_REV  (cytosol)
   Genes: TYMP or PNP

67. (reversible) (No1) (HMR_4695_REVNo1)
   3.3875e-05 prot_P19971 [extracellular] + pmet_HMR_4695_REV [cytosol] → 2-deoxy-D-ribose-1-phosphate [cytosol] + adenine [cytosol]
   Genes: TYMP

68. (reversible) (No1) (HMR_4085_REVNo1)
   adenine [cytosol] + PRPP [cytosol] + 9.9206e-05 prot_P07741 [extracellular] → AMP [cytosol] + PPi [cytosol]
   Genes: APRT

69. (reversible) (No2) (HMR_4695_REVNo2)
   2.5253e-06 prot_P00491 [extracellular] + pmet_HMR_4695_REV [cytosol] → 2-deoxy-D-ribose-1-phosphate [cytosol] + adenine [cytosol]
   Genes: PNP

70. (No2) (HMR_4695No2)
   2.5253e-06 prot_P00491 [extracellular] + pmet_HMR_4695 [cytosol] → deoxyadenosine [cytosol] + Pi [cytosol]
   Genes: PNP

71. (reversible) (No1) (HMR_4452_REVNo1)
   guanine [cytosol] + PRPP [cytosol] + 1.0893e-05 prot_P00492 [extracellular] → GMP [cytosol] + PPi [cytosol]
   Genes: HPRT1

72. (arm) (arm_HMR_4419)
   GMP + H+ + NADPH → pmet_HMR_4419  (cytosol)
   Genes: GMPR2 or GMPR

73. (No1) (HMR_4419No1)
   pmet_HMR_4419 [cytosol] + 0.00028011 prot_Q9P2T1 [extracellular] → IMP [cytosol] + NADP+ [cytosol] + NH3 [cytosol]
   Genes: GMPR2

74. (arm) (arm_HMR_4040)
   H2O + IMP + NAD+ → pmet_HMR_4040  (cytosol)
   Genes: IMPDH1 or IMPDH2

75. (No1) (HMR_4040No1)
   pmet_HMR_4040 [cytosol] + 0.00023148 prot_P20839 [extracellular] → H+ [cytosol] + NADH [cytosol] + xanthosine-5-phosphate [cytosol]
   Genes: IMPDH1

76. (No1) (HMR_4046No1)
   ATP [cytosol] + glutamine [cytosol] + H2O [cytosol] + xanthosine-5-phosphate [cytosol] + 0.00064599 prot_P49915 [extracellular] → AMP [cytosol] + glutamate [cytosol] + GMP [cytosol] + 2 H+ [cytosol] + PPi [cytosol]
   Genes: GMPS

77. (arm) (arm_HMR_4449)
   GMP + H2O → pmet_HMR_4449  (cytosol)
   Genes: NT5C2 or NT5C3A or NT5C or NT5E or NT5C3B or RBAK or NT5M

78. (No1) (HMR_4449No1)
   9.6117e-07 prot_P49902 [extracellular] + pmet_HMR_4449 [cytosol] → guanosine [cytosol] + Pi [cytosol]
   Genes: NT5C2

79. (No1) (HMR_4651No1)
   guanosine [cytosol] + Pi [cytosol] + 8.9606e-06 prot_P00491 [extracellular] → guanine [cytosol] + ribose-1-phosphate [cytosol]
   Genes: PNP

80. (reversible) (No1) (HMR_4651_REVNo1)
   guanine [cytosol] + ribose-1-phosphate [cytosol] + 5.787e-06 prot_P00491 [extracellular] → guanosine [cytosol] + Pi [cytosol]
   Genes: PNP

81. (reversible) (No1) (HMR_4574_REVNo1)
   hypoxanthine [cytosol] + ribose-1-phosphate [cytosol] + 2.5253e-06 prot_P00491 [extracellular] → inosine [cytosol] + Pi [cytosol]
   Genes: PNP

82. (reversible) (No1) (HMR_4663_REVNo1)
   ribose-1-phosphate [cytosol] + xanthine [cytosol] + 2.5253e-06 prot_P00491 [extracellular] → Pi [cytosol] + xanthosine [cytosol]
   Genes: PNP

83. (No1) (HMR_4663No1)
   Pi [cytosol] + xanthosine [cytosol] + 6.9444e-05 prot_P00491 [extracellular] → ribose-1-phosphate [cytosol] + xanthine [cytosol]
   Genes: PNP

84. (No1) (HMR_4664No1)
   PRPP [cytosol] + xanthine [cytosol] + 9.5785e-05 prot_P00492 [extracellular] → PPi [cytosol] + xanthosine-5-phosphate [cytosol]
   Genes: HPRT1

85. (No1) (HMR_4453No1)
   ATP [cytosol] + NH3 [cytosol] + xanthosine-5-phosphate [cytosol] + 0.00029773 prot_P49915 [extracellular] → AMP [cytosol] + GMP [cytosol] + H+ [cytosol] + PPi [cytosol]
   Genes: GMPS

86. (No1) (HMR_4452No1)
   GMP [cytosol] + PPi [cytosol] + 4.7893e-05 prot_P00492 [extracellular] → guanine [cytosol] + PRPP [cytosol]
   Genes: HPRT1

87. (No1) (HMR_4406No1)
   glutamine [cytosol] + H2O [cytosol] + PRPP [cytosol] + 0.011223 prot_Q06203 [extracellular] → 5-phosphoribosylamine [cytosol] + glutamate [cytosol] + PPi [cytosol]
   Genes: PPAT

88. (No1) (HMR_4799No1)
   5-phosphoribosylamine [cytosol] + ATP [cytosol] + glycine [cytosol] + 3.7037e-05 prot_P22102 [extracellular] → ADP [cytosol] + GAR [cytosol] + H+ [cytosol] + Pi [cytosol]
   Genes: GART

89. (reversible) (No1) (HMR_4418_REVNo1)
   hypoxanthine [cytosol] + PRPP [cytosol] + 3.268e-05 prot_P00492 [extracellular] → IMP [cytosol] + PPi [cytosol]
   Genes: HPRT1

90. (arm) (arm_HMR_4042)
   aspartate + GTP + IMP → pmet_HMR_4042  (cytosol)
   Genes: ADSS2 or ADSS1

91. (No1) (HMR_4042No1)
   pmet_HMR_4042 [cytosol] + 5.0505e-05 prot_P30520 [extracellular] → adenylosuccinate [cytosol] + GDP [cytosol] + 2 H+ [cytosol] + Pi [cytosol]
   Genes: ADSS2

92. (reversible) (arm) (arm_HMR_4412_REV)
   adenylosuccinate → pmet_HMR_4412_REV  (cytosol)
   Genes: TNRC6B or ADSL

93. (reversible) (No1) (HMR_4412_REVNo1)
   0.00015964 prot_Q9UPQ9 [extracellular] + pmet_HMR_4412_REV [cytosol] → AMP [cytosol] + fumarate [cytosol]
   Genes: TNRC6B

94. (arm) (arm_HMR_4412)
   AMP + fumarate → pmet_HMR_4412  (cytosol)
   Genes: TNRC6B or ADSL

95. (No1) (HMR_4412No1)
   pmet_HMR_4412 [cytosol] + 9.5785e-05 prot_Q9UPQ9 [extracellular] → adenylosuccinate [cytosol]
   Genes: TNRC6B

96. (No2) (HMR_4412No2)
   pmet_HMR_4412 [cytosol] + 9.5785e-05 prot_P30566 [extracellular] → adenylosuccinate [cytosol]
   Genes: ADSL

97. (arm) (arm_HMR_4812)
   AICAR + fumarate → pmet_HMR_4812  (cytosol)
   Genes: TNRC6B or ADSL

98. (No1) (HMR_4812No1)
   9.5785e-05 prot_Q9UPQ9 [extracellular] + pmet_HMR_4812 [cytosol] → SAICAR [cytosol]
   Genes: TNRC6B

99. (reversible) (arm) (arm_HMR_4812_REV)
   SAICAR → pmet_HMR_4812_REV  (cytosol)
   Genes: TNRC6B or ADSL

100. (reversible) (No1) (HMR_4812_REVNo1)
   3.11e-06 prot_Q9UPQ9 [extracellular] + pmet_HMR_4812_REV [cytosol] → AICAR [cytosol] + fumarate [cytosol]
   Genes: TNRC6B

101. (No1) (HMR_4814No1)
   10-formyl-THF [cytosol] + AICAR [cytosol] + 3.23e-05 prot_P31939 [extracellular] → FAICAR [cytosol] + THF [cytosol]
   Genes: ATIC

102. (No1) (HMR_4038No1)
   FAICAR [cytosol] + 3.23e-05 prot_P31939 [extracellular] → H2O [cytosol] + IMP [cytosol]
   Genes: ATIC

103. (arm) (arm_HMR_4417)
   H2O + IMP → pmet_HMR_4417  (cytosol)
   Genes: NT5C2 or NT5C3A or NT5C or NT5E or NT5C3B or RBAK or NT5M

104. (No1) (HMR_4417No1)
   9.6117e-07 prot_P49902 [extracellular] + pmet_HMR_4417 [cytosol] → inosine [cytosol] + Pi [cytosol]
   Genes: NT5C2

105. (No2) (HMR_4417No2)
   9.6117e-07 prot_Q9H0P0 [extracellular] + pmet_HMR_4417 [cytosol] → inosine [cytosol] + Pi [cytosol]
   Genes: NT5C3A

106. (No3) (HMR_4417No3)
   2.8607e-07 prot_Q8TCD5 [extracellular] + pmet_HMR_4417 [cytosol] → inosine [cytosol] + Pi [cytosol]
   Genes: NT5C

107. (No4) (HMR_4417No4)
   9.6117e-07 prot_P21589 [extracellular] + pmet_HMR_4417 [cytosol] → inosine [cytosol] + Pi [cytosol]
   Genes: NT5E

108. (No5) (HMR_4417No5)
   9.6117e-07 prot_Q969T7 [extracellular] + pmet_HMR_4417 [cytosol] → inosine [cytosol] + Pi [cytosol]
   Genes: NT5C3B

109. (No6) (HMR_4417No6)
   2.8607e-07 prot_Q9NYW8 [extracellular] + pmet_HMR_4417 [cytosol] → inosine [cytosol] + Pi [cytosol]
   Genes: RBAK

110. (No7) (HMR_4417No7)
   2.8607e-07 prot_Q9NPB1 [extracellular] + pmet_HMR_4417 [cytosol] → inosine [cytosol] + Pi [cytosol]
   Genes: NT5M

111. (No1) (HMR_4418No1)
   IMP [cytosol] + PPi [cytosol] + 0.0073099 prot_P00492 [extracellular] → hypoxanthine [cytosol] + PRPP [cytosol]
   Genes: HPRT1

112. (reversible) (No1) (HMR_4038_REVNo1)
   H2O [cytosol] + IMP [cytosol] + 3.23e-05 prot_P31939 [extracellular] → FAICAR [cytosol]
   Genes: ATIC

113. (reversible) (No1) (HMR_4814_REVNo1)
   FAICAR [cytosol] + THF [cytosol] + 3.23e-05 prot_P31939 [extracellular] → 10-formyl-THF [cytosol] + AICAR [cytosol]
   Genes: ATIC

114. (reversible) (No2) (HMR_4812_REVNo2)
   3.11e-06 prot_P30566 [extracellular] + pmet_HMR_4812_REV [cytosol] → AICAR [cytosol] + fumarate [cytosol]
   Genes: ADSL

115. (No2) (HMR_4812No2)
   9.5785e-05 prot_P30566 [extracellular] + pmet_HMR_4812 [cytosol] → SAICAR [cytosol]
   Genes: ADSL

116. (reversible) (No2) (HMR_4412_REVNo2)
   0.00015964 prot_P30566 [extracellular] + pmet_HMR_4412_REV [cytosol] → AMP [cytosol] + fumarate [cytosol]
   Genes: ADSL

117. (No2) (HMR_4042No2)
   pmet_HMR_4042 [cytosol] + 5.0505e-05 prot_Q8N142 [extracellular] → adenylosuccinate [cytosol] + GDP [cytosol] + 2 H+ [cytosol] + Pi [cytosol]
   Genes: ADSS1

118. (reversible) (No1) (HMR_4020_REVNo1)
   ATP [cytosol] + GMP [cytosol] + 1.8519e-07 prot_Q16774 [extracellular] → ADP [cytosol] + GDP [cytosol]
   Genes: GUK1

119. (arm) (arm_HMR_4705)
   H2O + xanthosine-5-phosphate → pmet_HMR_4705  (cytosol)
   Genes: NT5C2 or NT5C3A or NT5C or NT5E or NT5C3B or RBAK or NT5M

120. (No1) (HMR_4705No1)
   9.6117e-07 prot_P49902 [extracellular] + pmet_HMR_4705 [cytosol] → Pi [cytosol] + xanthosine [cytosol]
   Genes: NT5C2

121. (No2) (HMR_4705No2)
   9.6117e-07 prot_Q9H0P0 [extracellular] + pmet_HMR_4705 [cytosol] → Pi [cytosol] + xanthosine [cytosol]
   Genes: NT5C3A

122. (No3) (HMR_4705No3)
   2.8607e-07 prot_Q8TCD5 [extracellular] + pmet_HMR_4705 [cytosol] → Pi [cytosol] + xanthosine [cytosol]
   Genes: NT5C

123. (No4) (HMR_4705No4)
   9.6117e-07 prot_P21589 [extracellular] + pmet_HMR_4705 [cytosol] → Pi [cytosol] + xanthosine [cytosol]
   Genes: NT5E

124. (No5) (HMR_4705No5)
   9.6117e-07 prot_Q969T7 [extracellular] + pmet_HMR_4705 [cytosol] → Pi [cytosol] + xanthosine [cytosol]
   Genes: NT5C3B

125. (No6) (HMR_4705No6)
   2.8607e-07 prot_Q9NYW8 [extracellular] + pmet_HMR_4705 [cytosol] → Pi [cytosol] + xanthosine [cytosol]
   Genes: RBAK

126. (No7) (HMR_4705No7)
   2.8607e-07 prot_Q9NPB1 [extracellular] + pmet_HMR_4705 [cytosol] → Pi [cytosol] + xanthosine [cytosol]
   Genes: NT5M

127. (No2) (HMR_4449No2)
   9.6117e-07 prot_Q9H0P0 [extracellular] + pmet_HMR_4449 [cytosol] → guanosine [cytosol] + Pi [cytosol]
   Genes: NT5C3A

128. (No3) (HMR_4449No3)
   2.8607e-07 prot_Q8TCD5 [extracellular] + pmet_HMR_4449 [cytosol] → guanosine [cytosol] + Pi [cytosol]
   Genes: NT5C

129. (No4) (HMR_4449No4)
   9.6117e-07 prot_P21589 [extracellular] + pmet_HMR_4449 [cytosol] → guanosine [cytosol] + Pi [cytosol]
   Genes: NT5E

130. (No5) (HMR_4449No5)
   9.6117e-07 prot_Q969T7 [extracellular] + pmet_HMR_4449 [cytosol] → guanosine [cytosol] + Pi [cytosol]
   Genes: NT5C3B

131. (No6) (HMR_4449No6)
   2.8607e-07 prot_Q9NYW8 [extracellular] + pmet_HMR_4449 [cytosol] → guanosine [cytosol] + Pi [cytosol]
   Genes: RBAK

132. (No7) (HMR_4449No7)
   2.8607e-07 prot_Q9NPB1 [extracellular] + pmet_HMR_4449 [cytosol] → guanosine [cytosol] + Pi [cytosol]
   Genes: NT5M

133. (No2) (HMR_4040No2)
   pmet_HMR_4040 [cytosol] + 0.00023148 prot_P12268 [extracellular] → H+ [cytosol] + NADH [cytosol] + xanthosine-5-phosphate [cytosol]
   Genes: IMPDH2

134. (No2) (HMR_4419No2)
   pmet_HMR_4419 [cytosol] + 0.00028011 prot_P36959 [extracellular] → IMP [cytosol] + NADP+ [cytosol] + NH3 [cytosol]
   Genes: GMPR

135. (reversible) (No2) (HMR_4603_REVNo2)
   2.5253e-06 prot_P00491 [extracellular] + pmet_HMR_4603_REV [cytosol] → 2-deoxy-D-ribose-1-phosphate [cytosol] + guanine [cytosol]
   Genes: PNP

136. (No2) (HMR_4602No2)
   9.6117e-07 prot_Q9H0P0 [extracellular] + pmet_HMR_4602 [cytosol] → deoxyguanosine [cytosol] + Pi [cytosol]
   Genes: NT5C3A

137. (No3) (HMR_4602No3)
   2.8607e-07 prot_Q8TCD5 [extracellular] + pmet_HMR_4602 [cytosol] → deoxyguanosine [cytosol] + Pi [cytosol]
   Genes: NT5C

138. (No4) (HMR_4602No4)
   9.6117e-07 prot_P21589 [extracellular] + pmet_HMR_4602 [cytosol] → deoxyguanosine [cytosol] + Pi [cytosol]
   Genes: NT5E

139. (No5) (HMR_4602No5)
   9.6117e-07 prot_Q969T7 [extracellular] + pmet_HMR_4602 [cytosol] → deoxyguanosine [cytosol] + Pi [cytosol]
   Genes: NT5C3B

140. (No6) (HMR_4602No6)
   2.8607e-07 prot_Q9NYW8 [extracellular] + pmet_HMR_4602 [cytosol] → deoxyguanosine [cytosol] + Pi [cytosol]
   Genes: RBAK

141. (No7) (HMR_4602No7)
   2.8607e-07 prot_Q9NPB1 [extracellular] + pmet_HMR_4602 [cytosol] → deoxyguanosine [cytosol] + Pi [cytosol]
   Genes: NT5M

142. (reversible) (No1) (HMR_5353_REVNo1)
   ATP [cytosol] + dGMP [cytosol] + 5.4466e-07 prot_Q16774 [extracellular] → ADP [cytosol] + dGDP [cytosol]
   Genes: GUK1

143. (No1) (HMR_4573No1)
   dGDP [cytosol] + H+ [cytosol] + PEP [cytosol] + 2.3501e-07 prot_P14618 [extracellular] → dGTP [cytosol] + pyruvate [cytosol]
   Genes: PKM

144. (arm) (arm_HMR_4570)
   ADP + dGTP → pmet_HMR_4570  (cytosol)
   Genes: NME1-NME2 or NME3 or NME4 or NME7 or NME6 or NME1 or NME2

145. (No1) (HMR_4570No1)
   1.9841e-07 prot_Q13232 [extracellular] + pmet_HMR_4570 [cytosol] → ATP [cytosol] + dGDP [cytosol]
   Genes: NME3

146. (No1) (HMR_5353No1)
   ADP [cytosol] + dGDP [cytosol] + 2.1368e-06 prot_Q16774 [extracellular] → ATP [cytosol] + dGMP [cytosol]
   Genes: GUK1

147. (reversible) (arm) (arm_HMR_4570_REV)
   ATP + dGDP → pmet_HMR_4570_REV  (cytosol)
   Genes: NME1-NME2 or NME3 or NME4 or NME7 or NME6 or NME1 or NME2

148. (reversible) (No1) (HMR_4570_REVNo1)
   1.0522e-06 prot_Q13232 [extracellular] + pmet_HMR_4570_REV [cytosol] → ADP [cytosol] + dGTP [cytosol]
   Genes: NME3

149. (reversible) (No2) (HMR_4570_REVNo2)
   1.0522e-06 prot_O00746 [extracellular] + pmet_HMR_4570_REV [cytosol] → ADP [cytosol] + dGTP [cytosol]
   Genes: NME4

150. (reversible) (No3) (HMR_4570_REVNo3)
   1.0522e-06 prot_Q9Y5B8 [extracellular] + pmet_HMR_4570_REV [cytosol] → ADP [cytosol] + dGTP [cytosol]
   Genes: NME7

151. (reversible) (No4) (HMR_4570_REVNo4)
   1.0522e-06 prot_O75414 [extracellular] + pmet_HMR_4570_REV [cytosol] → ADP [cytosol] + dGTP [cytosol]
   Genes: NME6

152. (reversible) (No5) (HMR_4570_REVNo5)
   1.0522e-06 prot_P15531 [extracellular] + pmet_HMR_4570_REV [cytosol] → ADP [cytosol] + dGTP [cytosol]
   Genes: NME1

153. (reversible) (No6) (HMR_4570_REVNo6)
   1.0522e-06 prot_P22392 [extracellular] + pmet_HMR_4570_REV [cytosol] → ADP [cytosol] + dGTP [cytosol]
   Genes: NME2

154. (No2) (HMR_4570No2)
   1.9841e-07 prot_O00746 [extracellular] + pmet_HMR_4570 [cytosol] → ATP [cytosol] + dGDP [cytosol]
   Genes: NME4

155. (No3) (HMR_4570No3)
   1.9841e-07 prot_Q9Y5B8 [extracellular] + pmet_HMR_4570 [cytosol] → ATP [cytosol] + dGDP [cytosol]
   Genes: NME7

156. (No4) (HMR_4570No4)
   1.9841e-07 prot_O75414 [extracellular] + pmet_HMR_4570 [cytosol] → ATP [cytosol] + dGDP [cytosol]
   Genes: NME6

157. (No5) (HMR_4570No5)
   1.9841e-07 prot_P15531 [extracellular] + pmet_HMR_4570 [cytosol] → ATP [cytosol] + dGDP [cytosol]
   Genes: NME1

158. (No6) (HMR_4570No6)
   1.9841e-07 prot_P22392 [extracellular] + pmet_HMR_4570 [cytosol] → ATP [cytosol] + dGDP [cytosol]
   Genes: NME2

159. (No2) (HMR_4603No2)
   5.787e-06 prot_P00491 [extracellular] + pmet_HMR_4603 [cytosol] → deoxyguanosine [cytosol] + Pi [cytosol]
   Genes: PNP

160. (reversible) (No2) (HMR_4709_REVNo2)
   0.00031211 prot_P00491 [extracellular] + pmet_HMR_4709_REV [cytosol] → 2-deoxy-D-ribose-1-phosphate [cytosol] + hypoxanthine [cytosol]
   Genes: PNP

161. (No2) (HMR_4709No2)
   2.5253e-06 prot_P00491 [extracellular] + pmet_HMR_4709 [cytosol] → deoxyinosine [cytosol] + Pi [cytosol]
   Genes: PNP

162. (No2) (HMR_4010No2)
   pmet_HMR_4010 [cytosol] + 9.6117e-07 prot_Q9H0P0 [extracellular] → adenosine [cytosol] + Pi [cytosol]
   Genes: NT5C3A

163. (No3) (HMR_4010No3)
   pmet_HMR_4010 [cytosol] + 5.5556e-06 prot_Q8TCD5 [extracellular] → adenosine [cytosol] + Pi [cytosol]
   Genes: NT5C

164. (No4) (HMR_4010No4)
   pmet_HMR_4010 [cytosol] + 9.6117e-07 prot_P21589 [extracellular] → adenosine [cytosol] + Pi [cytosol]
   Genes: NT5E

165. (No5) (HMR_4010No5)
   pmet_HMR_4010 [cytosol] + 9.6117e-07 prot_Q969T7 [extracellular] → adenosine [cytosol] + Pi [cytosol]
   Genes: NT5C3B

166. (No6) (HMR_4010No6)
   pmet_HMR_4010 [cytosol] + 9.6117e-07 prot_Q9NYW8 [extracellular] → adenosine [cytosol] + Pi [cytosol]
   Genes: RBAK

167. (No7) (HMR_4010No7)
   pmet_HMR_4010 [cytosol] + 5.5556e-06 prot_Q9NPB1 [extracellular] → adenosine [cytosol] + Pi [cytosol]
   Genes: NT5M

168. (arm) (arm_HMR_4081)
   AMP + H2O → pmet_HMR_4081  (extracellular)
   Genes: NT5C2 or NT5C3A or NT5C or NT5E or NT5C3B or RBAK or NT5M

169. (No1) (HMR_4081No1)
   9.6117e-07 prot_P49902 + pmet_HMR_4081 → adenosine + Pi  (extracellular)
   Genes: NT5C2

170. (No1) (HMR_4482No1)
   adenosine + H2O + 1.5432e-06 prot_P00813 → inosine + NH3  (extracellular)
   Genes: ADA

171. (No2) (HMR_4081No2)
   9.6117e-07 prot_Q9H0P0 + pmet_HMR_4081 → adenosine + Pi  (extracellular)
   Genes: NT5C3A

172. (No3) (HMR_4081No3)
   5.5556e-06 prot_Q8TCD5 + pmet_HMR_4081 → adenosine + Pi  (extracellular)
   Genes: NT5C

173. (No4) (HMR_4081No4)
   9.6117e-07 prot_P21589 + pmet_HMR_4081 → adenosine + Pi  (extracellular)
   Genes: NT5E

174. (No5) (HMR_4081No5)
   9.6117e-07 prot_Q969T7 + pmet_HMR_4081 → adenosine + Pi  (extracellular)
   Genes: NT5C3B

175. (No6) (HMR_4081No6)
   9.6117e-07 prot_Q9NYW8 + pmet_HMR_4081 → adenosine + Pi  (extracellular)
   Genes: RBAK

176. (No7) (HMR_4081No7)
   5.5556e-06 prot_Q9NPB1 + pmet_HMR_4081 → adenosine + Pi  (extracellular)
   Genes: NT5M

177. (arm) (arm_HMR_4082)
   AMP + H2O → pmet_HMR_4082  (mitochondria)
   Genes: NT5C2 or NT5C3A or NT5C or NT5E or NT5C3B or RBAK or NT5M

178. (No1) (HMR_4082No1)
   9.6117e-07 prot_P49902 [extracellular] + pmet_HMR_4082 [mitochondria] → adenosine [mitochondria] + Pi [mitochondria]
   Genes: NT5C2

179. (No2) (HMR_4082No2)
   9.6117e-07 prot_Q9H0P0 [extracellular] + pmet_HMR_4082 [mitochondria] → adenosine [mitochondria] + Pi [mitochondria]
   Genes: NT5C3A

180. (No3) (HMR_4082No3)
   5.5556e-06 prot_Q8TCD5 [extracellular] + pmet_HMR_4082 [mitochondria] → adenosine [mitochondria] + Pi [mitochondria]
   Genes: NT5C

181. (No4) (HMR_4082No4)
   9.6117e-07 prot_P21589 [extracellular] + pmet_HMR_4082 [mitochondria] → adenosine [mitochondria] + Pi [mitochondria]
   Genes: NT5E

182. (No5) (HMR_4082No5)
   9.6117e-07 prot_Q969T7 [extracellular] + pmet_HMR_4082 [mitochondria] → adenosine [mitochondria] + Pi [mitochondria]
   Genes: NT5C3B

183. (No6) (HMR_4082No6)
   9.6117e-07 prot_Q9NYW8 [extracellular] + pmet_HMR_4082 [mitochondria] → adenosine [mitochondria] + Pi [mitochondria]
   Genes: RBAK

184. (No7) (HMR_4082No7)
   5.5556e-06 prot_Q9NPB1 [extracellular] + pmet_HMR_4082 [mitochondria] → adenosine [mitochondria] + Pi [mitochondria]
   Genes: NT5M

185. (No1) (HMR_4020No1)
   ADP [cytosol] + GDP [cytosol] + 2.1368e-06 prot_Q16774 [extracellular] → ATP [cytosol] + GMP [cytosol]
   Genes: GUK1

186. (arm) (arm_HMR_4022)
   GTP → pmet_HMR_4022  (cytosol)
   Genes: (GUCY1B1 and GUCY1A1) or ADCY7 or ADCY3 or NPR2 or ADCY9 or ADCY1 or ADCY6

187. (No1) (HMR_4022No1)
   9.6787e-06 prot_Q02108 [extracellular] + 9.6787e-06 prot_Q02153 [extracellular] + pmet_HMR_4022 [cytosol] → cGMP [cytosol] + PPi [cytosol]
   Genes: GUCY1B1 and GUCY1A1

188. (arm) (arm_HMR_4048)
   cGMP + H2O → pmet_HMR_4048  (cytosol)
   Genes: PDE4A or PDE8A or ENSG00000112541 or PDE4D or IL18BP or PDE5A or PDE6D or PDE9A or PDE7B or PDE4B or PDE6G or PDE2A or PDE7A

189. (No1) (HMR_4048No1)
   0.00023343 prot_P27815 [extracellular] + pmet_HMR_4048 [cytosol] → GMP [cytosol] + H+ [cytosol]
   Genes: PDE4A

190. (No2) (HMR_4048No2)
   0.00023343 prot_O60658 [extracellular] + pmet_HMR_4048 [cytosol] → GMP [cytosol] + H+ [cytosol]
   Genes: PDE8A

191. (No3) (HMR_4048No3)
   0.00012626 prot_Q9Y233 [extracellular] + pmet_HMR_4048 [cytosol] → GMP [cytosol] + H+ [cytosol]
   Genes: ENSG00000112541

192. (No4) (HMR_4048No4)
   0.00023343 prot_Q08499 [extracellular] + pmet_HMR_4048 [cytosol] → GMP [cytosol] + H+ [cytosol]
   Genes: PDE4D

193. (No5) (HMR_4048No5)
   0.00012626 prot_O95998 [extracellular] + pmet_HMR_4048 [cytosol] → GMP [cytosol] + H+ [cytosol]
   Genes: IL18BP

194. (No6) (HMR_4048No6)
   0.00012626 prot_O76074 [extracellular] + pmet_HMR_4048 [cytosol] → GMP [cytosol] + H+ [cytosol]
   Genes: PDE5A

195. (No7) (HMR_4048No7)
   0.00012626 prot_O43924 [extracellular] + pmet_HMR_4048 [cytosol] → GMP [cytosol] + H+ [cytosol]
   Genes: PDE6D

196. (No8) (HMR_4048No8)
   0.00012626 prot_O76083 [extracellular] + pmet_HMR_4048 [cytosol] → GMP [cytosol] + H+ [cytosol]
   Genes: PDE9A

197. (No9) (HMR_4048No9)
   0.00023343 prot_Q9NP56 [extracellular] + pmet_HMR_4048 [cytosol] → GMP [cytosol] + H+ [cytosol]
   Genes: PDE7B

198. (No10) (HMR_4048No10)
   0.00023343 prot_Q07343 [extracellular] + pmet_HMR_4048 [cytosol] → GMP [cytosol] + H+ [cytosol]
   Genes: PDE4B

199. (No11) (HMR_4048No11)
   0.00012626 prot_P18545 [extracellular] + pmet_HMR_4048 [cytosol] → GMP [cytosol] + H+ [cytosol]
   Genes: PDE6G

200. (No12) (HMR_4048No12)
   4.1646e-07 prot_O00408 [extracellular] + pmet_HMR_4048 [cytosol] → GMP [cytosol] + H+ [cytosol]
   Genes: PDE2A

201. (No13) (HMR_4048No13)
   0.00023343 prot_Q13946 [extracellular] + pmet_HMR_4048 [cytosol] → GMP [cytosol] + H+ [cytosol]
   Genes: PDE7A

202. (No2) (HMR_4022No2)
   8.1699e-06 prot_P51828 [extracellular] + pmet_HMR_4022 [cytosol] → cGMP [cytosol] + PPi [cytosol]
   Genes: ADCY7

203. (No3) (HMR_4022No3)
   8.1699e-06 prot_O60266 [extracellular] + pmet_HMR_4022 [cytosol] → cGMP [cytosol] + PPi [cytosol]
   Genes: ADCY3

204. (No4) (HMR_4022No4)
   9.6787e-06 prot_P20594 [extracellular] + pmet_HMR_4022 [cytosol] → cGMP [cytosol] + PPi [cytosol]
   Genes: NPR2

205. (No5) (HMR_4022No5)
   8.1699e-06 prot_O60503 [extracellular] + pmet_HMR_4022 [cytosol] → cGMP [cytosol] + PPi [cytosol]
   Genes: ADCY9

206. (No6) (HMR_4022No6)
   8.1699e-06 prot_Q08828 [extracellular] + pmet_HMR_4022 [cytosol] → cGMP [cytosol] + PPi [cytosol]
   Genes: ADCY1

207. (No7) (HMR_4022No7)
   8.1699e-06 prot_O43306 [extracellular] + pmet_HMR_4022 [cytosol] → cGMP [cytosol] + PPi [cytosol]
   Genes: ADCY6

208. (arm) (arm_HMR_4080)
   AMP + H2O → pmet_HMR_4080  (cytosol)
   Genes: AMPD2 or AMPD3

209. (No1) (HMR_4080No1)
   pmet_HMR_4080 [cytosol] + 3.1611e-08 prot_Q01433 [extracellular] → IMP [cytosol] + NH3 [cytosol]
   Genes: AMPD2

210. (No2) (HMR_4080No2)
   pmet_HMR_4080 [cytosol] + 3.1611e-08 prot_Q01432 [extracellular] → IMP [cytosol] + NH3 [cytosol]
   Genes: AMPD3

211. (No1) (HMR_4085No1)
   AMP [cytosol] + PPi [cytosol] + 0.02924 prot_P07741 [extracellular] → adenine [cytosol] + PRPP [cytosol]
   Genes: APRT

212. (No1) (HMR_4086No1)
   AMP + PPi + 0.02924 prot_P07741 → adenine + PRPP  (extracellular)
   Genes: APRT

213. (reversible) (No1) (HMR_4086_REVNo1)
   adenine + PRPP + 9.9206e-05 prot_P07741 → AMP + PPi  (extracellular)
   Genes: APRT

214. (arm) (arm_HMR_4134)
   GDP + H2O → pmet_HMR_4134  (extracellular)
   Genes: ENTPD3 or CANT1 or ENTPD5 or ENTPD4 or ENTPD6

215. (No1) (HMR_4134No1)
   2.6787e-06 prot_O75355 + pmet_HMR_4134 → GMP + H+ + Pi  (extracellular)
   Genes: ENTPD3

216. (arm) (arm_HMR_4450)
   GMP + H2O → pmet_HMR_4450  (extracellular)
   Genes: NT5C2 or NT5C3A or NT5C or NT5E or NT5C3B or RBAK or NT5M

217. (No1) (HMR_4450No1)
   9.6117e-07 prot_P49902 + pmet_HMR_4450 → guanosine + Pi  (extracellular)
   Genes: NT5C2

218. (No2) (HMR_4450No2)
   9.6117e-07 prot_Q9H0P0 + pmet_HMR_4450 → guanosine + Pi  (extracellular)
   Genes: NT5C3A

219. (No3) (HMR_4450No3)
   2.8607e-07 prot_Q8TCD5 + pmet_HMR_4450 → guanosine + Pi  (extracellular)
   Genes: NT5C

220. (No4) (HMR_4450No4)
   9.6117e-07 prot_P21589 + pmet_HMR_4450 → guanosine + Pi  (extracellular)
   Genes: NT5E

221. (No5) (HMR_4450No5)
   9.6117e-07 prot_Q969T7 + pmet_HMR_4450 → guanosine + Pi  (extracellular)
   Genes: NT5C3B

222. (No6) (HMR_4450No6)
   2.8607e-07 prot_Q9NYW8 + pmet_HMR_4450 → guanosine + Pi  (extracellular)
   Genes: RBAK

223. (No7) (HMR_4450No7)
   2.8607e-07 prot_Q9NPB1 + pmet_HMR_4450 → guanosine + Pi  (extracellular)
   Genes: NT5M

224. (No2) (HMR_4134No2)
   1.1671e-06 prot_Q8WVQ1 + pmet_HMR_4134 → GMP + H+ + Pi  (extracellular)
   Genes: CANT1

225. (No3) (HMR_4134No3)
   7.2527e-08 prot_O75356 + pmet_HMR_4134 → GMP + H+ + Pi  (extracellular)
   Genes: ENTPD5

226. (No4) (HMR_4134No4)
   1.1671e-06 prot_Q9Y227 + pmet_HMR_4134 → GMP + H+ + Pi  (extracellular)
   Genes: ENTPD4

227. (No5) (HMR_4134No5)
   1.1671e-06 prot_O75354 + pmet_HMR_4134 → GMP + H+ + Pi  (extracellular)
   Genes: ENTPD6

228. (No1) (HMR_4135No1)
   ADP [mitochondria] + GDP [mitochondria] + 2.1368e-06 prot_Q16774 [extracellular] → ATP [mitochondria] + GMP [mitochondria]
   Genes: GUK1

229. HMR_4451, EC 2.7.1.73
   ADP + GMP + H+ → ATP + guanosine  (mitochondria)